iECS88_1305 (pascalaldo/bigg_models_data): Histidine Metabolism
Organism: an organism or community that the file does not name
10 reactions and 9 genes.

1. phosphoribosylpyrophosphate synthetase, EC 2.7.6.1
   ATP + alpha-D-Ribose 5-phosphate <-> 5-Phospho-alpha-D-ribose 1-diphosphate + AMP + H+  (cytosol)
   Genes: ECS88_1275

2. ATP phosphoribosyltransferase, EC 2.4.2.17
   5-Phospho-alpha-D-ribose 1-diphosphate + ATP -> 1-(5-Phosphoribosyl)-ATP + Diphosphate  (cytosol)
   Genes: ECS88_2118

3. phosphoribosyl-ATP pyrophosphatase, EC 3.6.1.31
   H2O + 1-(5-Phosphoribosyl)-ATP -> Diphosphate + 1-(5-Phosphoribosyl)-AMP + H+  (cytosol)
   Genes: ECS88_2125

4. phosphoribosyl-AMP cyclohydrolase, EC 3.5.4.19
   1-(5-Phosphoribosyl)-AMP + H2O -> 1-(5-Phosphoribosyl)-5-[(5-phosphoribosylamino)methylideneamino]imidazole-4-carboxamide  (cytosol)
   Genes: ECS88_2125

5. 1-(5-phosphoribosyl)-5-[(5-phosphoribosylamino)methylideneamino)imidazole-4-carboxamide isomerase, EC 5.3.1.16
   1-(5-Phosphoribosyl)-5-[(5-phosphoribosylamino)methylideneamino]imidazole-4-carboxamide <-> 5-[(5-phospho-1-deoxyribulos-1-ylamino)methylideneamino]-1-(5-phosphoribosyl)imidazole-4-carboxamide  (cytosol)
   Genes: ECS88_2123

6. Imidazole-glycerol-3-phosphate synthase, EC 2.4.2.-, 4.1.3.-, 4.3.2.
   L-Glutamine + 5-[(5-phospho-1-deoxyribulos-1-ylamino)methylideneamino]-1-(5-phosphoribosyl)imidazole-4-carboxamide -> D-erythro-1-(Imidazol-4-yl)glycerol 3-phosphate + 5-Amino-1-(5-Phospho-D-ribosyl)imidazole-4-carboxamide + H+ + L-Glutamate  (cytosol)
   Genes: ECS88_2122 and ECS88_2124

7. imidazoleglycerol-phosphate dehydratase, EC 4.2.1.19
   D-erythro-1-(Imidazol-4-yl)glycerol 3-phosphate -> H2O + 3-(Imidazol-4-yl)-2-oxopropyl phosphate  (cytosol)
   Genes: ECS88_2121

8. histidinol-phosphate transaminase, EC 2.6.1.9
   3-(Imidazol-4-yl)-2-oxopropyl phosphate + L-Glutamate -> L-Histidinol phosphate + 2-Oxoglutarate  (cytosol)
   Genes: ECS88_2120

9. histidinol-phosphatase, EC 3.1.3.15
   H2O + L-Histidinol phosphate -> Phosphate + L-Histidinol  (cytosol)
   Genes: ECS88_2121

10. histidinol dehydrogenase, EC 1.1.1.23
   2 Nicotinamide adenine dinucleotide + H2O + L-Histidinol -> 3 H+ + 2 Nicotinamide adenine dinucleotide - reduced + L-Histidine  (cytosol)
   Genes: ECS88_2119

Genes: ECS88_2118, ECS88_2119, ECS88_2121, ECS88_2120, ECS88_2122, ECS88_2124, ECS88_2125, ECS88_2123, ECS88_1275